Cardiolipin Biosynthesis CL(18:0/16:0/18:1(11Z)/18:1(11Z)) (SMP0078142, PW079158)

Organism: Bos taurus
Category: Metabolite Pathway / Metabolic
Propagated by homology from SMP0027944

Description:
Cardiolipin (CL) is an important component of the inner mitochondrial membrane where it constitutes about 20% of the total lipid composition. It is essential for the optimal function of numerous enzymes that are involved in mitochondrial energy metabolism. (Wikipedia) Cardiolipin biosynthesis occurs mainly in the mitochondria, but there also exists an alternative synthesis route for CDP-diacylglycerol that takes place in the endoplasmic reticulum. This second route may supplement this pathway. All membrane-localized enzymes are coloured dark green in the image. First, dihydroxyacetone phosphate (or glycerone phosphate) from glycolysis is used by the cytosolic enzyme glycerol-3-phosphate dehydrogenase [NAD(+)] to synthesize sn-glycerol 3-phosphate. Second, the mitochondrial outer membrane enzyme glycerol-3-phosphate acyltransferase esterifies an acyl-group to the sn-1 position of sn-glycerol 3-phosphate to form 1-acyl-sn-glycerol 3-phosphate (lysophosphatidic acid or LPA). Third, the enzyme 1-acyl-sn-glycerol-3-phosphate acyltransferase converts LPA into phosphatidic acid (PA or 1,2-diacyl-sn-glycerol 3-phosphate) by esterifying an acyl-group to the sn-2 position of the glycerol backbone. PA is then transferred to the inner mitochondrial membrane to continue cardiolipin synthesis. Fourth, magnesium-dependent phosphatidate cytidylyltransferase catalyzes the conversion of PA into CDP-diacylglycerol. Fifth, CDP-diacylglycerol--glycerol-3-phosphate 3-phosphatidyltransferase synthesizes phosphatidylglycerophosphate (PGP). Sixth, phosphatidylglycerophosphatase and protein-tyrosine phosphatase dephosphorylates PGP to form phosphatidylglycerol (PG). Last, cardiolipin synthase catalyzes the synthesis of cardiolipin by transferring a phosphatidyl group from a second CDP-diacylglycerol to PG. It requires a divalent metal cation cofactor.

Proteins:
Glycerol-3-phosphate dehydrogenase [NAD(+)], cytoplasmic (GPD1, Q5EA88); Phosphatidate cytidylyltransferase 2 (CDS2, A0JNC1); Dihydroxyacetone phosphate acyltransferase (GNPAT, A4IF87); CDP-diacylglycerol--glycerol-3-phosphate 3-phosphatidyltransferase, mitochondrial (PGS1, Q2KJ28); CRLS1 protein (CRLS1, A5PJS7); Protein tyrosine phosphatase, mitochondrial 1 (PTPMT1, Q2NKZ7); 1-acyl-sn-glycerol-3-phosphate acyltransferase delta (AGPAT4, Q5E9R2)

Metabolites:
CDP-DG(18:0/16:0); CDP-DG(18:1(11Z)/18:1(11Z)); CL(18:0/16:0/18:1(11Z)/18:1(11Z)); Coenzyme A; Cytidine monophosphate; Cytidine triphosphate; Dihydroxyacetone phosphate; Glycerol 3-phosphate; Hydrogen Ion; LPA(18:0/0:0); NAD; NADH; PA(18:0/16:0); PG(18:0/16:0); PGP(18:0/16:0); Palmityl-CoA; Phosphate; Pyrophosphate; Stearoyl-CoA; Water

Reactions and transport:
1. NADH + Dihydroxyacetone phosphate + Hydrogen Ion => NAD + Glycerol 3-phosphate; catalyst: Glycerol-3-phosphate dehydrogenase [NAD(+)], cytoplasmic (GPD1)
2. Stearoyl-CoA + Glycerol 3-phosphate => Coenzyme A + LPA(18:0/0:0); catalyst: Dihydroxyacetone phosphate acyltransferase (GNPAT)
3. LPA(18:0/0:0) + Palmityl-CoA => Coenzyme A + PA(18:0/16:0); catalyst: 1-acyl-sn-glycerol-3-phosphate acyltransferase delta (AGPAT4)
4. Transport: PA(18:0/16:0) [Mitochondrial Outer Membrane] => PA(18:0/16:0) [Mitochondrial Inner Membrane]
5. Cytidine triphosphate + PA(18:0/16:0) => Pyrophosphate + CDP-DG(18:0/16:0); catalyst: Phosphatidate cytidylyltransferase 2 (CDS2); EC 2.7.7.41
6. CDP-DG(18:0/16:0) + Glycerol 3-phosphate => Cytidine monophosphate + PGP(18:0/16:0); catalyst: CDP-diacylglycerol--glycerol-3-phosphate 3-phosphatidyltransferase, mitochondrial (PGS1); EC 2.7.8.5
7. Water + PGP(18:0/16:0) => PG(18:0/16:0) + Phosphate; catalyst: Protein tyrosine phosphatase, mitochondrial 1 (PTPMT1)
8. PG(18:0/16:0) + CDP-DG(18:1(11Z)/18:1(11Z)) => Cytidine monophosphate + CL(18:0/16:0/18:1(11Z)/18:1(11Z)); catalyst: CRLS1 protein (CRLS1)

Linked pathways:
Glycolysis via Dihydroxyacetone phosphate

References:
PMID 22409430, PMID 16305752, PMID 19393038